Lactobacillus casei strain 867_LCAS (Tjmoutinho/Lactobacillus): Anthocyanin biosynthesis
Organism: Lacticaseibacillus casei
6 reactions and 1 gene.
The model file names no subsystems; reactions are grouped by the subsystem or pathway that their identifiers have in BiGG, VMH, KEGG or MetaCyc, so a group may be only a fragment of its pathway.

1. hydroxycinnamoyl-CoA:anthocyanidin 3,5-diglucoside 5-O-glucoside-6'''-O-hydroxycinnamoyltransferase (rxn07670_c), EC 2.3.1.153
   4-Coumaroyl-CoA + Pelargonin <=> CoA + Pelargonidin 3-O-beta-D-glucoside 5-O-(6-coumaroyl-beta-D-glucoside)  (cytosol)
   Genes: 1582__SBML_DOT#SBML_DOT__peg_._956

2. hydroxycinnamoyl-CoA:anthocyanidin 3,5-diglucoside 5-O-glucoside-6'''-O-hydroxycinnamoyltransferase (rxn07721_c), EC 2.3.1.153
   Caffeoyl-CoA + Cyanin <=> CoA + Cyanidin 3-glucoside 5-caffeoylglucoside  (cytosol)
   Genes: 1582__SBML_DOT#SBML_DOT__peg_._956

3. hydroxycinnamoyl-CoA:anthocyanidin 3,5-diglucoside 5-O-glucoside-6'''-O-hydroxycinnamoyltransferase (rxn07734_c), EC 2.3.1.153
   Caffeoyl-CoA + Delphin <=> CoA + Delphinidin 3-glucoside 5-caffoyl-glucoside  (cytosol)
   Genes: 1582__SBML_DOT#SBML_DOT__peg_._956

4. hydroxycinnamoyl-CoA:anthocyanidin 3,5-diglucoside 5-O-glucoside-6'''-O-hydroxycinnamoyltransferase (rxn07673_c), EC 2.3.1.153
   4-Coumaroyl-CoA + Delphin <=> CoA + Delphinidin 3-O-beta-D-glucoside 5-O-(6-coumaroyl-beta-D-glucoside)  (cytosol)
   Genes: 1582__SBML_DOT#SBML_DOT__peg_._956

5. hydroxycinnamoyl-CoA:anthocyanidin 3,5-diglucoside 5-O-glucoside-6'''-O-hydroxycinnamoyltransferase (rxn07720_c), EC 2.3.1.153
   Caffeoyl-CoA + Pelargonin <=> CoA + Pelargonidin 3-glucoside 5-caffeoylglucoside  (cytosol)
   Genes: 1582__SBML_DOT#SBML_DOT__peg_._956

6. hydroxycinnamoyl-CoA:anthocyanidin 3,5-diglucoside 5-O-glucoside-6'''-O-hydroxycinnamoyltransferase (rxn07672_c), EC 2.3.1.153
   4-Coumaroyl-CoA + Cyanin <=> CoA + Cyanidin 3-O-beta-D-glucoside 5-O-(6-coumaroyl-beta-D-glucoside)  (cytosol)
   Genes: 1582__SBML_DOT#SBML_DOT__peg_._956